374_genome (pavan-kumar-s/community_modelling): fatty acid elongation -- saturated
Organism: an organism or community that the file does not name
52 reactions and 5 genes.

1. Butyryl-[acyl-carrier protein]:malonyl-CoA C-acyltransferase(decarboxylating, oxoacyl- and enoyl-reducing), EC 1.3.1.9
   H+ + NADH + But-2-enoyl-[acyl-carrier protein] → NAD + Butyryl-ACP  (cytosol)
   Genes: NODE_2_443594_442839 or NODE_1_347557_348477
   KEGG R04429; MetaNetX MNXR108883

2. butyryl-[acyl-carrier protein]:malonyl-[acyl-carrier-protein] C-acyltransferase (decarboxylating), EC 2.3.1.179, 2.3.1.41
   H+ + Butyryl-ACP + Malonyl-acyl-carrierprotein- → CO2 + 3-Oxohexanoyl-[acp] + ACP  (cytosol)
   Genes: NODE_2_443594_442839 or NODE_1_346303_347259
   KEGG R04952; MetaNetX MNXR109245

3. (3R)-3-Hydroxyhexanoyl-[acyl-carrier-protein]:NADP+ oxidoreductase, EC 2.3.1.85, 2.3.1.86
   NADP + D-3-Hydroxyhexanoyl-[acp] ⇌ H+ + NADPH + 3-Oxohexanoyl-[acp]  (cytosol)
   Genes: NODE_2_443594_442839 or NODE_1_349491_350231
   KEGG R04953; MetaNetX MNXR94952

4. Dodecanoyl-[acyl-carrier protein]:malonyl-CoA C-acyltransferase(decarboxylating, oxoacyl- and enoyl-reducing), EC 1.3.1.9
   H+ + NADH + (2E)-Dodecenoyl-[acp] → NAD + Dodecanoyl-ACP  (cytosol)
   Genes: NODE_2_443594_442839 or NODE_1_347557_348477
   KEGG R04724; MetaNetX MNXR109080

5. dodecanoyl-[acyl-carrier-protein]:malonyl-[acyl-carrier-protein] C-acyltransferase (decarboxylating), EC 2.3.1.179, 2.3.1.41
   H+ + Dodecanoyl-ACP + Malonyl-acyl-carrierprotein- → CO2 + 3-oxotetradecanoyl-acp + ACP  (cytosol)
   Genes: NODE_2_443594_442839 or NODE_1_346303_347259
   KEGG R04726; MetaNetX MNXR109082

6. (3R)-3-Hydroxytetradecanoyl-[acyl-carrier-protein]:NADP+ oxidoreductase, EC 2.3.1.85, 2.3.1.86
   NADP + HMA ⇌ H+ + NADPH + 3-oxotetradecanoyl-acp  (cytosol)
   Genes: NODE_2_443594_442839 or NODE_1_349491_350231
   KEGG R04566; MetaNetX MNXR94944

7. (3R)-3-Hydroxybutanoyl-[acyl-carrier-protein] hydro-lyase, EC 2.3.1.85, 2.3.1.86
   D-3-Hydroxyhexanoyl-[acp] ⇌ H2O + (2E)-Hexenoyl-[acp]  (cytosol)
   Genes: NODE_2_443594_442839
   KEGG R04954; MetaNetX MNXR94887

8. Hexanoyl-[acyl-carrier protein]:malonyl-CoA C-acyltransferase(decarboxylating, oxoacyl- and enoyl-reducing), EC 1.3.1.9
   H+ + NADH + (2E)-Hexenoyl-[acp] → NAD + Hexanoyl-ACP  (cytosol)
   Genes: NODE_2_443594_442839 or NODE_1_347557_348477
   KEGG R04955; MetaNetX MNXR109246

9. hexanoyl-[acyl-carrier protein]:malonyl-[acyl-carrier-protein] C-acyltransferase (decarboxylating), EC 2.3.1.179, 2.3.1.41
   H+ + Hexanoyl-ACP + Malonyl-acyl-carrierprotein- → CO2 + 3-oxooctanoyl-acp + ACP  (cytosol)
   Genes: NODE_2_443594_442839 or NODE_1_346303_347259
   KEGG R04957; MetaNetX MNXR109248

10. (3R)-3-Hydroxyoctanoyl-[acyl-carrier-protein]:NADP+ oxidoreductase, EC 2.3.1.85, 2.3.1.86
   NADP + (R)-3-Hydroxyoctanoyl-[acyl-carrier protein] ⇌ H+ + NADPH + 3-oxooctanoyl-acp  (cytosol)
   Genes: NODE_2_443594_442839 or NODE_1_349491_350231
   KEGG R04536; MetaNetX MNXR94953

11. Hexanoyl-[acyl-carrier protein]:oxoacyl- and enoyl-reducing and thioester-hydrolysing), EC 2.3.1.86, 2.3.1.85
   H+ + NADPH + (2E)-Hexenoyl-[acp] → NADP + Hexanoyl-ACP  (cytosol)
   Genes: NODE_2_443594_442839
   KEGG R04956; MetaNetX MNXR109247

12. (3R)-3-Hydroxypalmitoyl-[acyl-carrier-protein] hydro-lyase, EC 2.3.1.85, 2.3.1.86
   R-3-hydroxypalmitoyl-acyl-carrierprotein- ⇌ H2O + (2E)-Hexadecenoyl-[acp]  (cytosol)
   Genes: NODE_2_443594_442839
   KEGG R04544; MetaNetX MNXR94881

13. Hexadecanoyl-[acyl-carrier protein]:malonyl-CoA C-acyltransferase(decarboxylating, oxoacyl- and enoyl-reducing), EC 1.3.1.9
   H+ + NADH + (2E)-Hexadecenoyl-[acp] → NAD + hexadecanoyl-acp  (cytosol)
   Genes: NODE_2_443594_442839 or NODE_1_347557_348477
   KEGG R04969; MetaNetX MNXR109258

14. trans hexadecenoyl-[acp] reductase, EC 1.3.1.9
   H+ + NADH + (2E)-Hexadecenoyl-[acp] → NAD + Palmitoyl-ACP  (cytosol)
   Genes: NODE_1_347557_348477

15. 3-oxoacyl-[acyl-carrier-protein] synthase (n-C18:0), EC 2.3.1.179, 2.3.1.41
   H+ + Malonyl-acyl-carrierprotein- + Palmitoyl-ACP → CO2 + ACP + 3-Oxooctadecanoyl-[acyl-carrier protein]  (cytosol)
   Genes: NODE_1_350256_351491

16. 3-oxoacyl-[acyl-carrier-protein] reductase (n-C18:0), EC 1.1.1.100
   H+ + NADPH + 3-Oxooctadecanoyl-[acyl-carrier protein] ⇌ NADP + R-3-Hydroxyoctadecanoyl-acyl-carrierprotein-  (cytosol)
   Genes: NODE_1_349491_350231

17. (3R)-3-Hydroxybutanoyl-[acyl-carrier-protein] hydro-lyase, EC 2.3.1.85, 2.3.1.86
   (R)-3-Hydroxyoctanoyl-[acyl-carrier protein] → H2O + (2E)-Octenoyl-[acp]  (cytosol)
   Genes: NODE_2_443594_442839
   KEGG R04537; MetaNetX MNXR94888

18. Octanoyl-[acyl-carrier protein]:malonyl-CoA C-acyltransferase(decarboxylating, oxoacyl- and enoyl-reducing), EC 1.3.1.9
   H+ + NADH + (2E)-Octenoyl-[acp] → NAD + Octanoyl-ACP  (cytosol)
   Genes: NODE_2_443594_442839 or NODE_1_347557_348477
   KEGG R04958; MetaNetX MNXR109249

19. Octanoyl-[acyl-carrier protein]:malonyl-[acyl-carrier-protein] C-acyltransferase (decarboxylating), EC 2.3.1.179, 2.3.1.41
   H+ + Octanoyl-ACP + Malonyl-acyl-carrierprotein- → CO2 + 3-oxodecanoyl-acp + ACP  (cytosol)
   Genes: NODE_2_443594_442839 or NODE_1_346303_347259
   KEGG R04960; MetaNetX MNXR109251

20. (3R)-3-Hydroxydecanoyl-[acyl-carrier-protein]:NADP+ oxidoreductase, EC 2.3.1.85, 2.3.1.86
   H+ + NADPH + 3-oxodecanoyl-acp → NADP + (R)-3-Hydroxydecanoyl-[acyl-carrier protein]  (cytosol)
   Genes: NODE_2_443594_442839 or NODE_1_349491_350231
   KEGG R04534; MetaNetX MNXR94941

21. (3R)-3-Hydroxybutanoyl-[acyl-carrier-protein] hydro-lyase, EC 2.3.1.85, 2.3.1.86
   (R)-3-Hydroxydecanoyl-[acyl-carrier protein] ⇌ H2O + (2E)-Decenoyl-[acp]  (cytosol)
   Genes: NODE_2_443594_442839
   KEGG R04535; MetaNetX MNXR94876

22. Decanoyl-[acyl-carrier protein]:malonyl-CoA C-acyltransferase(decarboxylating, oxoacyl- and enoyl-reducing), EC 1.3.1.9
   H+ + NADH + (2E)-Decenoyl-[acp] → NAD + Decanoyl-ACP  (cytosol)
   Genes: NODE_2_443594_442839 or NODE_1_347557_348477
   KEGG R04961; MetaNetX MNXR109252

23. Decanoyl-[acyl-carrier protein]:malonyl-[acyl-carrier-protein] C-acyltransferase (decarboxylating), EC 2.3.1.179, 2.3.1.41
   H+ + Decanoyl-ACP + Malonyl-acyl-carrierprotein- → CO2 + 3-oxododecanoyl-acp + ACP  (cytosol)
   Genes: NODE_2_443594_442839 or NODE_1_346303_347259
   KEGG R04963; MetaNetX MNXR109254

24. (3R)-3-Hydroxydodecanoyl-[acyl-carrier-protein]:NADP+ oxidoreductase, EC 2.3.1.85, 2.3.1.86
   NADP + D-3-Hydroxydodecanoyl-[acp] ⇌ H+ + NADPH + 3-oxododecanoyl-acp  (cytosol)
   Genes: NODE_2_443594_442839 or NODE_1_349491_350231
   KEGG R04964; MetaNetX MNXR94942

25. Octanoyl-[acyl-carrier protein]:malonyl-CoA C-acyltransferase(decarboxylating, oxoacyl- and enoyl-reducing and thioester-hydrolysing), EC 2.3.1.86, 2.3.1.85
   H+ + NADPH + (2E)-Octenoyl-[acp] → NADP + Octanoyl-ACP  (cytosol)
   Genes: NODE_2_443594_442839
   KEGG R04959; MetaNetX MNXR109250

26. (3R)-3-Hydroxypalmitoyl-[acyl-carrier-protein] hydro-lyase, EC 2.3.1.85, 2.3.1.86
   HMA ⇌ H2O + (2E)-Tetradecenoyl-[acp]  (cytosol)
   Genes: NODE_2_443594_442839
   KEGG R04568; MetaNetX MNXR94879

27. Tetradecanoyl-[acyl-carrier protein]:malonyl-CoA C-acyltransferase(decarboxylating, oxoacyl- and enoyl-reducing), EC 1.3.1.9
   H+ + NADH + (2E)-Tetradecenoyl-[acp] → NAD + Myristoyl-ACP  (cytosol)
   Genes: NODE_2_443594_442839 or NODE_1_347557_348477
   KEGG R04966; MetaNetX MNXR109255

28. Tetradecanoyl-[acyl-carrier protein]:malonyl-[acyl-carrier-protein] C-acyltransferase (decarboxylating), EC 2.3.1.179, 2.3.1.41
   H+ + Myristoyl-ACP + Malonyl-acyl-carrierprotein- → CO2 + 3-oxohexadecanoyl-acp + ACP  (cytosol)
   Genes: NODE_2_443594_442839 or NODE_1_346303_347259
   KEGG R04968; MetaNetX MNXR109257

29. (3R)-3-Hydroxypalmitoyl-[acyl-carrier-protein]:NADP+ oxidoreductase, EC 2.3.1.85, 2.3.1.86
   NADP + R-3-hydroxypalmitoyl-acyl-carrierprotein- ⇌ H+ + NADPH + 3-oxohexadecanoyl-acp  (cytosol)
   Genes: NODE_2_443594_442839 or NODE_1_349491_350231
   KEGG R04543; MetaNetX MNXR94946

30. (3R)-3-Hydroxybutanoyl-[acyl-carrier protein]:NADP+ oxidoreductase, EC 2.3.1.85, 2.3.1.86
   NADP + (R)-3-Hydroxybutanoyl-[acyl-carrier protein] ⇌ H+ + NADPH + Acetoacetyl-ACP  (cytosol)
   Genes: NODE_2_443594_442839 or NODE_1_349491_350231
   KEGG R04533; MetaNetX MNXR94951

31. Dodecanoyl-[acyl-carrier protein]: malonyl-CoA C-acyltransferase(decarboxylating, oxoacyl- and enoyl-reducing and thioester-hydrolysing), EC 2.3.1.86, 2.3.1.85
   H+ + NADPH + (2E)-Dodecenoyl-[acp] → NADP + Dodecanoyl-ACP  (cytosol)
   Genes: NODE_2_443594_442839
   KEGG R04725; MetaNetX MNXR109081

32. acyl-[acyl-carrier-protein]:NAD+ oxidoreductase, EC 1.3.1.9
   H+ + NADH + trans-2,3-Dehydroacyl-[acyl-carrier protein] → NAD + Acyl-[acyl-carrier protein]  (cytosol)
   Genes: NODE_1_347557_348477
   KEGG R01403; MetaNetX MNXR106970

33. rxn07579, EC 1.3.1.9
   H+ + NADH + (2E)-Octadecenoyl-[acp] → NAD + Stearoyl-[acyl-carrier protein]  (cytosol)
   Genes: NODE_1_347557_348477
   KEGG R07765; MetaNetX MNXR111353

34. 3-oxoacyl-[acyl-carrier-protein] synthase (n-C12:1), EC 2.3.1.179, 2.3.1.41
   H+ + Malonyl-acyl-carrierprotein- + cis-dec-3-enoyl-[acyl-carrier protein] → CO2 + ACP + 3-oxo-cis-dodec-5-enoyl-[acyl-carrier protein]  (cytosol)
   Genes: NODE_1_350256_351491

35. 3-oxoacyl-[acyl-carrier-protein] reductase (n-C12:1), EC 1.1.1.100
   H+ + NADPH + 3-oxo-cis-dodec-5-enoyl-[acyl-carrier protein] ⇌ NADP + (R)-3-hydroxy-cis-dodec-5-enoyl-[acyl-carrier protein]  (cytosol)
   Genes: NODE_1_349491_350231

36. enoyl-[acyl-carrier-protein] reductase (NADH) (n-C12:1), EC 1.3.1.9
   H+ + NADH + trans-3-cis-5-dodecenoyl-[acyl-carrier protein] ⇌ NAD + cis-dodec-5-enoyl-[acyl-carrier protein]  (cytosol)
   Genes: NODE_1_347557_348477

37. 3-oxoacyl-[acyl-carrier-protein] synthase (n-C14:1), EC 2.3.1.179, 2.3.1.41
   H+ + Malonyl-acyl-carrierprotein- + cis-dodec-5-enoyl-[acyl-carrier protein] → CO2 + ACP + 3-oxo-cis-myristol-7-eoyl-[acyl-carrier protein]  (cytosol)
   Genes: NODE_1_350256_351491

38. 3-oxoacyl-[acyl-carrier-protein] reductase (n-C14:1), EC 1.1.1.100
   H+ + NADPH + 3-oxo-cis-myristol-7-eoyl-[acyl-carrier protein] ⇌ NADP + (R)-3-hydroxy-cis-myristol-7-eoyl-[acyl-carrier protein]  (cytosol)
   Genes: NODE_1_349491_350231

39. enoyl-[acyl-carrier-protein] reductase (NADH) (n-C14:1), EC 1.3.1.9
   H+ + NADH + trans-3-cis-7-myristoleoyl-[acyl-carrier protein] ⇌ NAD + Tetradecenoyl-ACP  (cytosol)
   Genes: NODE_1_347557_348477

40. 3-oxoacyl-[acyl-carrier-protein] synthase (n-C16:1), EC 2.3.1.179, 2.3.1.41
   H+ + Malonyl-acyl-carrierprotein- + Tetradecenoyl-ACP → CO2 + ACP + 3-oxo-cis-palm-9-eoyl-[acyl-carrier protein]  (cytosol)
   Genes: NODE_1_350256_351491

41. 3-oxoacyl-[acyl-carrier-protein] reductase (n-C16:1), EC 1.1.1.100
   H+ + NADPH + 3-oxo-cis-palm-9-eoyl-[acyl-carrier protein] ⇌ NADP + (R)-3-hydroxy-cis-palm-9-eoyl-[acyl-carrier protein]  (cytosol)
   Genes: NODE_1_349491_350231

42. enoyl-[acyl-carrier-protein] reductase (NADH) (n-C16:1), EC 1.3.1.9
   H+ + NADH + trans-3-cis-9-palmitoleoyl-[acyl-carrier protein] ⇌ NAD + Hexadecenoyl-ACP  (cytosol)
   Genes: NODE_1_347557_348477

43. 3-oxoacyl-[acyl-carrier-protein] synthase (n-C18:1), EC 2.3.1.179, 2.3.1.41
   H+ + Malonyl-acyl-carrierprotein- + Hexadecenoyl-ACP → CO2 + ACP + 3-oxo-cis-vacc-11-enoyl-[acyl-carrier protein]  (cytosol)
   Genes: NODE_1_350256_351491

44. 3-oxoacyl-[acyl-carrier-protein] reductase (n-C18:1), EC 1.1.1.100
   H+ + NADPH + 3-oxo-cis-vacc-11-enoyl-[acyl-carrier protein] ⇌ NADP + (R)-3-hydroxy-cis-vacc-11-enoyl-[acyl-carrier protein]  (cytosol)
   Genes: NODE_1_349491_350231

45. enoyl-[acyl-carrier-protein] reductase (NADH) (n-C18:1), EC 1.3.1.9
   H+ + NADH + trans-3-cis-11-vacceoyl-[acyl-carrier protein] ⇌ NAD + Octadecenoyl-ACP  (cytosol)
   Genes: NODE_1_347557_348477

46. b-ketoacyl synthetase (Iso-C14:0), EC 2.3.1.179, 2.3.1.41
   12 H+ + 8 NADPH + 4 Malonyl-acyl-carrierprotein- + Iso-C6:0 ACP → 4 H2O + 8 NADP + 4 CO2 + 4 ACP + Iso-C14:0 ACP  (cytosol)
   Genes: NODE_1_350256_351491

47. b-ketoacyl synthetase (Iso-C15:0), EC 2.3.1.179, 2.3.1.41
   12 H+ + 8 NADPH + 4 Malonyl-acyl-carrierprotein- + Iso-C7:0 ACP → 4 H2O + 8 NADP + 4 CO2 + 4 ACP + iso-C15:0 ACP  (cytosol)
   Genes: NODE_1_350256_351491

48. b-ketoacyl synthetase (C15:0), EC 2.3.1.179, 2.3.1.41
   15 H+ + 10 NADPH + 5 Malonyl-acyl-carrierprotein- + Fatty Acid (n-C5:0 ACP) → 5 H2O + 10 NADP + 5 CO2 + 5 ACP + pentadecanoyl-ACP (n-C15:0ACP)  (cytosol)
   Genes: NODE_1_350256_351491

49. b-ketoacyl synthetase (Iso-C16:0), EC 2.3.1.179, 2.3.1.41
   15 H+ + 10 NADPH + 5 Malonyl-acyl-carrierprotein- + Iso-C6:0 ACP → 5 H2O + 10 NADP + 5 CO2 + 5 ACP + Iso-C16:0 ACP  (cytosol)
   Genes: NODE_1_350256_351491

50. b-ketoacyl synthetase (C17:0), EC 2.3.1.179, 2.3.1.41
   18 H+ + 12 NADPH + 6 Malonyl-acyl-carrierprotein- + Fatty Acid (n-C5:0 ACP) → 6 H2O + 12 NADP + 6 CO2 + 6 ACP + heptadecanoyl-ACP (n-C17:0ACP)  (cytosol)
   Genes: NODE_1_350256_351491

51. MALONYL-ACPDECARBOX-RXN, EC 2.3.1.179, 2.3.1.41
   H+ + Malonyl-acyl-carrierprotein- → CO2 + Acetyl-ACP  (cytosol)
   Genes: NODE_1_350256_351491

52. Acyl-[acyl-carrier-protein]:malonyl-[acyl-carrier-protein] C-acyltransferase (decarboxylating), EC 2.3.1.179, 2.3.1.41
   H+ + Malonyl-acyl-carrierprotein- + Acetyl-ACP → CO2 + Acetoacetyl-ACP + ACP  (cytosol)
   Genes: NODE_2_443594_442839 or NODE_1_346303_347259
   KEGG R04355; MetaNetX MNXR100912